Cardiolipin Biosynthesis CL(12:0/16:1(11Z)/22:0/22:1(11Z)) (PW007397)

Organism: Saccharomyces cerevisiae S288C
Source: YMDB

Reactions of these enzymes among the pathway's metabolites:
1. CDP-DG(16:0/16:0) + Glycerol 3-phosphate => PGP(16:0/16:0) + hydron + Cytidine monophosphate; enzyme: CDP-diacylglycerol--glycerol-3-phosphate 3-phosphatidyltransferase (PGS1)
2. PGP(16:0/16:0) + water => phosphate + PG(16:0/16:0); enzyme: Phosphatidylglycerophosphatase GEP4, mitochondrial (GEP4)
3. PG(16:0/16:0) + CDP-DG(16:0/16:0) => Cytidine monophosphate + Hydrogen Ion + CL(12:0/16:1(11Z)/22:0/22:1(11Z)); enzyme: Cardiolipin synthase (CRD1)
4. CL(12:0/16:1(11Z)/22:0/22:1(11Z)) => 1-MLCL(0:0/16:0/16:0/16:0); enzyme: Cld1p (N1P9W4)
5. PA(12:0/16:1(11Z)) + Hydrogen Ion + Cytidine triphosphate => Pyrophosphate + CDP-DG(12:0/16:1(11Z)); enzyme: Phosphatidate cytidylyltransferase (CDS1), Phosphatidate cytidylyltransferase, mitochondrial (TAM41)
6. CDP-DG(12:0/16:1(11Z)) + Glycerol 3-phosphate => PGP(16:0/16:0) + Hydrogen Ion + Cytidine monophosphate; enzyme: CDP-diacylglycerol--glycerol-3-phosphate 3-phosphatidyltransferase (PGS1)
7. 2-MLCL(16:0/16:0/16:0/0:0) => CL(12:0/16:1(11Z)/22:0/22:1(11Z)); enzyme: Taz1p (N1NWI7)

Proteins:
Probable 1-acyl-sn-glycerol-3-phosphate acyltransferase (SLC1, YDL052C, P33333); Glycerol-3-phosphate O-acyltransferase 1 (GPT1, YBL011W, P32784); Glycerol-3-phosphate O-acyltransferase 2 (GPT2, YKR067W, P36148); Lysophospholipid acyltransferase (ALE1, YOR175C, Q08548); CDP-diacylglycerol--glycerol-3-phosphate 3-phosphatidyltransferase (PGS1, YCL004W, P25578); Phosphatidate cytidylyltransferase (CDS1, YBR029C, P38221); Cardiolipin synthase (CRD1, YDL142C, Q07560); Lipase 5 (TGL5, YOR081C, Q12043); Lipase 4 (TGL4, YKR089C, P36165); Phosphatidylglycerophosphatase GEP4, mitochondrial (GEP4, YHR100C, P38812); Taz1p (N1NWI7); Cld1p (N1P9W4); Mitochondrial distribution and morphology protein 35 (MDM35, YKL053C-A, O60200); Mitochondrial distribution and morphology protein 10 (MDM10, YAL010C, P18409); Maintenance of mitochondrial morphology protein 1 (MMM1, YLL006W, P41800); Mitochondrial distribution and morphology protein 34 (MDM34, YGL219C, P53083); Phosphatidate cytidylyltransferase, mitochondrial (TAM41, YGR046W, P53230); Protein UPS1, mitochondrial (UPS1, YLR193C, Q05776); Lysophosphatidic acid:oleoyl-CoA acyltransferase 1 (LOA1, YPR139C, Q06508); Mitochondrial distribution and morphology protein 12 (MDM12, YOL009C, Q92328)

Metabolites:
Coenzyme A; Glycerol 3-phosphate; Pyrophosphate; LPA(16:0/0:0); Cytidine triphosphate; Palmityl-CoA; Dihydroxyacetone phosphate; Cytidine monophosphate; NADPH; NADP; hexadec-2-enoyl-CoA; palmitoyl-CoA; hydron; water; phosphate; PA(16:0/16:1(9Z)); CL(12:0/16:1(11Z)/22:0/22:1(11Z)); 1-MLCL(0:0/16:0/16:0/16:0); 2-MLCL(16:0/16:0/16:0/0:0); CDP-DG(12:0/16:1(11Z)); CDP-DG(16:0/16:0); PA(12:0/16:1(11Z)); PGP(16:0/16:0); PG(16:0/16:0); Glycerone phosphate